Inositol catabolism in Bradyrhizobium diazoefficiens USDA 110
Subsystem of Bradyrhizobium_japonicum_USDA_110_SEED_model (yw595/SEED), a genome-scale metabolic model of Bradyrhizobium diazoefficiens USDA 110. It holds 3 reactions and 2 genes.

- H2O + Inositol 3-phosphate -> Phosphate + H+ + L-Inositol in the cytosol. 1D-myo-Inositol 3-phosphate phosphahydrolase (EC 3.1.3.25), encoded by peg.1517.
- NAD + CoA + 3-Oxopropanoate <-> NADH + CO2 + Acetyl-CoA in the cytosol. 3-Oxopropanoate:NAD+ oxidoreductase (decarboxylating, (EC 1.2.1.18), encoded by peg.3954.
- H2O + Inositol 4-phosphate -> Phosphate + H+ + L-Inositol in the cytosol. myo-Inositol 4-phosphate phosphahydrolase (EC 3.1.3.25), encoded by peg.1517.